Path2Models BMID000000141535: Toluene degradation
Organism: Sulfolobus islandicus (strain M.14.25 / Kamchatka #1)
4 reactions and 8 genes.
The model assigns no subsystems; reactions are grouped by the KEGG pathway of their KEGG reaction, so a group may be only a fragment of its pathway. Arrows are two-way because the pipeline did not curate directions.

1. dienelactone hydrolase (MNXR58015_i), EC 3.1.1.45
   H2O + 3-Chloro-2-methyldienelactone ⇌ H(+) + 3-chloro-2-methyl-maleylacetate  (intracellular)
   Genes: M1425_RS02315

2. dienelactone hydrolase (MNXR10797_i), EC 3.1.1.-, 3.1.1.45
   H2O + 2-chloro-5-methyl-dienelactone ⇌ H(+) + 2-chloro-5-methyl-maleylacetate  (intracellular)
   Genes: M1425_RS02315

3. R05599 (MNXR16220_i), EC 4.2.1.-
   H2O + (E)-2-benzylidenesuccinyl-CoA(5-) ⇌ 2-carboxymethyl-3-hydroxyphenylpropionyl-CoA  (intracellular)
   Genes: MetaCyc_GI7C_403_MONOMER or MetaCyc_GI7C_874_MONOMER or MetaCyc_GI7C_1529_MONOMER or MetaCyc_GI7C_2150_MONOMER or MetaCyc_GI7C_2791_MONOMER or MetaCyc_GI7C_2792_MONOMER

4. 3-methyl-5-oxo-2,5-dihydrofuran-2-acetate delta3-delat2-isomerase (MNXR18705_i), EC 5.3.3.-, 5.3.3.4, 5.5.1.-
   4-carboxylatomethyl-3-methylbut-2-en-1,4-olide(1-) ⇌ 4-methyl-3-oxoadipate-enol-lactone  (intracellular)
   Genes: MetaCyc_GI7C_2539_MONOMER